A KEGG organism pathway
Organism: Pseudomonas aeruginosa PA1 (Prokaryotes > Bacteria > other Gammaproteobacteria > Pseudomonas)
Projected from a reference pathway through KEGG orthologs, so not all of it need apply to this organism.

Reaction sequence 1
Step 1: Oxaloacetate => Phosphoenolpyruvate. ATP + Oxaloacetate <=> ADP + Phosphoenolpyruvate + CO2 (R00341, EC 4.1.1.49). Catalysed by phosphoenolpyruvate carboxykinase (ATP): PA1S_28105.
Step 2: Phosphoenolpyruvate <=> 2-Phospho-D-glycerate. 2-Phospho-D-glycerate <=> Phosphoenolpyruvate + H2O (R00658, EC 4.2.1.11). Catalysed by enolase 1/2/3: eno (PA1S_07235).
Step 3: 2-Phospho-D-glycerate <=> 3-Phospho-D-glycerate (R01518, EC 5.4.2.12). Catalysed by 2,3-bisphosphoglycerate-independent phosphoglycerate mutase: PA1S_27775.
Step 4: 3-Phospho-D-glycerate <=> 3-Phospho-D-glyceroyl phosphate. ATP + 3-Phospho-D-glycerate <=> ADP + 3-Phospho-D-glyceroyl phosphate (R01512, EC 2.7.2.3). Catalysed by phosphoglycerate kinase: PA1S_02790.
Step 5: 3-Phospho-D-glyceroyl phosphate <=> D-Glyceraldehyde 3-phosphate. D-Glyceraldehyde 3-phosphate + Orthophosphate + NAD+ <=> 3-Phospho-D-glyceroyl phosphate + NADH + H+ (R01061, EC 1.2.1.12). Catalysed by glyceraldehyde 3-phosphate dehydrogenase (phosphorylating): gapA (PA1S_09405), PA1S_10385.
Step 6: D-Glyceraldehyde 3-phosphate <=> Glycerone phosphate (R01015, EC 5.3.1.1). Catalysed by triosephosphate isomerase (TIM): PA1S_25750.
Step 7: Glycerone phosphate + D-Glyceraldehyde 3-phosphate <=> D-Fructose 1,6-bisphosphate. D-Fructose 1,6-bisphosphate <=> Glycerone phosphate + D-Glyceraldehyde 3-phosphate (R01068, EC 4.1.2.13). Catalysed by fructose-bisphosphate aldolase, class II: PA1S_02805.
Step 8: D-Fructose 1,6-bisphosphate => D-Fructose 6-phosphate. D-Fructose 1,6-bisphosphate + H2O <=> D-Fructose 6-phosphate + Orthophosphate (R00762, EC 3.1.3.11). Catalysed by fructose-1,6-bisphosphatase I: PA1S_27670.

Reaction sequence 2
Step 1: Pyruvate + Thiamin diphosphate => 2-(alpha-Hydroxyethyl)thiamine diphosphate. Pyruvate + Thiamin diphosphate <=> 2-(alpha-Hydroxyethyl)thiamine diphosphate + CO2 (R00014, EC 1.2.4.1). Catalysed by pyruvate dehydrogenase E1 component: aceE (PA1S_27195).
Step 2: 2-(alpha-Hydroxyethyl)thiamine diphosphate + Enzyme N6-(lipoyl)lysine <=> [Dihydrolipoyllysine-residue acetyltransferase] S-acetyldihydrolipoyllysine + Thiamin diphosphate (R03270, EC 1.2.4.1). Catalysed by pyruvate dehydrogenase E1 component: aceE.
Step 3: [Dihydrolipoyllysine-residue acetyltransferase] S-acetyldihydrolipoyllysine <=> Acetyl-CoA + Enzyme N6-(dihydrolipoyl)lysine. Acetyl-CoA + Enzyme N6-(dihydrolipoyl)lysine <=> CoA + [Dihydrolipoyllysine-residue acetyltransferase] S-acetyldihydrolipoyllysine (R02569, EC 2.3.1.12). Catalysed by pyruvate dehydrogenase E2 component (dihydrolipoyllysine-residue acetyltransferase): PA1S_04060, PA1S_27200.
  Alternative to steps 1-3: Pyruvate => Acetyl-CoA. Pyruvate + CoA + NAD+ <=> Acetyl-CoA + CO2 + NADH + H+ (R00209, EC 1.2.1.104). Catalysed by pyruvate dehydrogenase E1 component: aceE; dihydrolipoyl dehydrogenase: PA1S_14370, PA1S_18080, PA1S_26250; pyruvate dehydrogenase E2 component (dihydrolipoyllysine-residue acetyltransferase): PA1S_04060, PA1S_27200.
Step 4: Enzyme N6-(dihydrolipoyl)lysine <=> Enzyme N6-(lipoyl)lysine. Enzyme N6-(dihydrolipoyl)lysine + NAD+ <=> Enzyme N6-(lipoyl)lysine + NADH + H+ (R07618, EC 1.8.1.4). Catalysed by dihydrolipoyl dehydrogenase: PA1S_14370, PA1S_18080, PA1S_26250.

Reaction sequence 3 (genes listed for only part of it)
Step 1: alpha-D-Glucose => alpha-D-Glucose 6-phosphate. ATP + alpha-D-Glucose <=> ADP + alpha-D-Glucose 6-phosphate (R01786, EC 2.7.1.2). Catalysed by glucokinase: PA1S_09415.
Step 2: alpha-D-Glucose 6-phosphate <=> D-Fructose 6-phosphate (R13199, EC 5.3.1.9). Catalysed by glucose-6-phosphate isomerase: PA1S_25660.
Step 3: D-Fructose 6-phosphate => D-Fructose 1,6-bisphosphate. Reaction R00756 or R05805. No gene is listed for this step.
Step 4: D-Fructose 1,6-bisphosphate <=> Glycerone phosphate + D-Glyceraldehyde 3-phosphate. Reaction R01068 (PA1S_02805), as in step 7 of reaction sequence 1.
Step 5: Glycerone phosphate <=> D-Glyceraldehyde 3-phosphate. Reaction R01015 (PA1S_25750), as in step 6 of reaction sequence 1.
Step 6: D-Glyceraldehyde 3-phosphate <=> 3-Phospho-D-glyceroyl phosphate. Reaction R01061 (gapA, PA1S_10385), as in step 5 of reaction sequence 1.
Step 7: 3-Phospho-D-glyceroyl phosphate <=> 3-Phospho-D-glycerate. Reaction R01512 (PA1S_02790), as in step 4 of reaction sequence 1.
Step 8: 3-Phospho-D-glycerate <=> 2-Phospho-D-glycerate. Reaction R01518 (PA1S_27775), as in step 3 of reaction sequence 1.
Step 9: 2-Phospho-D-glycerate <=> Phosphoenolpyruvate. Reaction R00658 (eno), as in step 2 of reaction sequence 1.
Step 10: Phosphoenolpyruvate => Pyruvate. ATP + Pyruvate <=> ADP + Phosphoenolpyruvate (R00200, EC 2.7.1.40). Catalysed by pyruvate kinase: PA1S_18535, PA1S_23535.

Further reactions
  beta-D-Glucose => beta-D-Glucose 6-phosphate. ATP + beta-D-Glucose <=> ADP + beta-D-Glucose 6-phosphate (R01600, EC 2.7.1.2). Catalysed by glucokinase: PA1S_09415.
  alpha-D-Glucose 6-phosphate <=> beta-D-Glucose 6-phosphate (R02739, EC 5.1.3.15, 5.3.1.9). Catalysed by glucose-6-phosphate 1-epimerase: PA1S_29290; glucose-6-phosphate isomerase: PA1S_25660.
  alpha-D-Glucose 6-phosphate <=> beta-D-Fructose 6-phosphate (R02740, EC 5.3.1.9). Catalysed by glucose-6-phosphate isomerase: PA1S_25660.
  D-Glyceraldehyde 3-phosphate => 3-Phospho-D-glycerate. D-Glyceraldehyde 3-phosphate + NADP+ + H2O <=> 3-Phospho-D-glycerate + NADPH + H+ (R01058, EC 1.2.1.9). Catalysed by glyceraldehyde-3-phosphate dehydrogenase (NADP+): PA1S_14010.
  Pyruvate <=> Phosphoenolpyruvate. ATP + Pyruvate + H2O <=> AMP + Phosphoenolpyruvate + Orthophosphate (R00199, EC 2.7.9.2). Catalysed by pyruvate, water dikinase: PA1S_17145.
  Acetyl-CoA => Acetate. ATP + Acetate + CoA <=> ADP + Acetyl-CoA + Orthophosphate (R00229, EC 6.2.1.13). Catalysed by acetate---CoA ligase (ADP-forming): PA1S_20875.
  Acetate => Acetyl-CoA. ATP + Acetate + CoA <=> AMP + Diphosphate + Acetyl-CoA (R00235, EC 6.2.1.1). Catalysed by acetyl-CoA synthetase: PA1S_12860, PA1S_22005, PA1S_25665.
  Acetaldehyde <=> Acetate. Acetaldehyde + NAD+ + H2O <=> Acetate + NADH + H+ (R00710, EC 1.2.1.3). Catalysed by aldehyde dehydrogenase (NAD+): PA1S_26595; alcohol / (R,R)-butanediol / aldehyde dehydrogenase: PA1S_15115.
  Acetaldehyde <=> Acetate. Acetaldehyde + NADP+ + H2O <=> Acetate + NADPH + H+ (R00711, EC 1.2.1.-). Catalysed by aldehyde dehydrogenase: PA1S_04720, PA1S_15775.
  Ethanol <=> Acetaldehyde. Ethanol + NADP+ <=> Acetaldehyde + NADPH + H+ (R00746, EC 1.1.1.2). Catalysed by alcohol dehydrogenase (NADP+): PA1S_14245.
  Ethanol <=> Acetaldehyde. Ethanol + NAD+ <=> Acetaldehyde + NADH + H+ (R00754, EC 1.1.1.1). Catalysed by S-(hydroxymethyl)glutathione dehydrogenase / alcohol dehydrogenase: PA1S_07265; alcohol dehydrogenase, propanol-preferring: PA1S_29315; alcohol / (R,R)-butanediol / aldehyde dehydrogenase: PA1S_15115.
  D-Glucose 1-phosphate <=> alpha-D-Glucose 6-phosphate (R00959, EC 5.4.2.2). Catalysed by phosphomannomutase / phosphoglucomutase: PA1S_28765.
  Ethanol <=> Acetaldehyde. Ethanol + 2 Ferricytochrome c <=> 2 Ferrocytochrome c + Acetaldehyde + 2 H+ (R05198, EC 1.1.2.8). Catalysed by alcohol dehydrogenase (cytochrome c): PA1S_15785.
  Ethanol => Acetaldehyde. Ethanol + Ubiquinone <=> Acetaldehyde + Ubiquinol (R09479, EC 1.1.5.5). Catalysed by alcohol dehydrogenase (quinone), cytochrome c subunit: PA1S_14290.

Compounds on the reference map, across all species
Pyruvate; Acetyl-CoA; D-Glucose; Acetate; Oxaloacetate; Thiamin diphosphate; Phosphoenolpyruvate; Acetaldehyde; D-Fructose 6-phosphate; D-Glucose 1-phosphate; Glycerone phosphate; D-Glyceraldehyde 3-phosphate; (S)-Lactate; 3-Phospho-D-glycerate; beta-D-Glucose; 3-Phospho-D-glyceroyl phosphate; alpha-D-Glucose; D-Fructose 1,6-bisphosphate; Ethanol; 2-Phospho-D-glycerate; alpha-D-Glucose 6-phosphate; 2,3-Bisphospho-D-glycerate; beta-D-Glucose 6-phosphate; Salicin; 2-(alpha-Hydroxyethyl)thiamine diphosphate; Arbutin; Arbutin 6-phosphate; Salicin 6-phosphate; Enzyme N6-(lipoyl)lysine; Enzyme N6-(dihydrolipoyl)lysine; [Dihydrolipoyllysine-residue acetyltransferase] S-acetyldihydrolipoyllysine

Name of this pathway: Glycolysis / Gluconeogenesis - Pseudomonas aeruginosa PA1
KEGG pathway paep00010
Class: Metabolism > Carbohydrate metabolism

Glycolysis is the process of converting glucose into pyruvate and generating small amounts of ATP (energy) and NADH (reducing power). It is a central pathway that produces important precursor metabolites: six-carbon compounds of glucose-6P and fructose-6P and three-carbon compounds of glycerone-P, glyceraldehyde-3P, glycerate-3P, phosphoenolpyruvate, and pyruvate. Acetyl-CoA, another important precursor metabolite, is produced by oxidative decarboxylation of pyruvate. When the enzyme genes of this pathway are examined in completely sequenced genomes, the reaction steps of three-carbon compounds from glycerone-P to pyruvate form a conserved core module, which is found in almost all organisms and which sometimes contains operon structures in bacterial genomes. Gluconeogenesis is a synthesis pathway of glucose from noncarbohydrate precursors. It is essentially a reversal of glycolysis with minor variations of alternative paths.

Modules complete in this genome
  Glycolysis, core module involving three-carbon compounds (M00002)
  Gluconeogenesis, oxaloacetate => fructose-6P (M00003)
  Pyruvate oxidation, pyruvate => acetyl-CoA (M00307)

Related pathways
  Citrate cycle (TCA cycle); Pentose phosphate pathway; Starch and sucrose metabolism; Pyruvate metabolism; Propanoate metabolism; Carbon fixation by Calvin cycle
